KBase model GCF_001586215.1: Lysine biosynthesis
Organism: Corynebacterium simulans
8 reactions and 5 genes.
The model file names no subsystems; reactions are grouped by the subsystem or pathway that their identifiers have in BiGG, VMH, KEGG or MetaCyc, so a group may be only a fragment of its pathway.

1. rxn03012, EC 3.5.99.-
   L-2-Amino-6-oxopimelate → H2O + H+ + tetrahydrodipicolinate  (cytosol)

2. Succinyl-CoA:2,3,4,5-tetrahydropyridine-2,6-dicarboxylate N-succinyltransferase, EC 2.3.1.117
   CoA + N-Succinyl-L-2-amino-6-oxopimelate → H2O + Succinyl-CoA + tetrahydrodipicolinate  (cytosol)
   Genes: WM42_RS01815

3. N-Succinyl-LL-2,6-diaminoheptanedioate amidohydrolase, EC 3.5.1.18
   H2O + N-Succinyl-L-2,6-diaminopimelate ⇌ Succinate + LL-2,6-Diaminopimelate  (cytosol)
   Genes: WM42_RS01805

4. LL-2,6-Diaminoheptanedioate 2-epimerase, EC 5.1.1.7
   LL-2,6-Diaminopimelate ⇌ meso-2,6-Diaminopimelate  (cytosol)
   Genes: WM42_RS11940

5. UDP-N-acetylmuramoyl-L-alanyl-D-glutamate:(L)-meso-2,6-diaminoheptanedioate gamma-ligase (ADP-forming), EC 6.3.2.13
   ATP + meso-2,6-Diaminopimelate + UDP-N-acetylmuramoyl-L-alanyl-D-glutamate → ADP + Phosphate + H+ + UDP-N-acetylmuramoyl-L-alanyl-D-gamma-glutamyl-meso-2-6-diaminopimelate  (cytosol)
   Genes: WM42_RS11050

6. UDP-N-acetylmuramoyl-L-alanyl-D-glutamyl-meso-2,6-diaminoheptanedioate:D-alanyl-D-alanine ligase(ADP-forming), EC 6.3.2.10, 6.3.2.15
   ATP + Ala-Ala + UDP-N-acetylmuramoyl-L-alanyl-D-gamma-glutamyl-meso-2-6-diaminopimelate → ADP + Phosphate + H+ + UDP-N-acetylmuramoyl-L-alanyl-D-glutamyl-6-carboxy-L-lysyl-D-alanyl- D-alanine  (cytosol)

7. meso-2,6-diaminoheptanedioate carboxy-lyase (L-lysine-forming), EC 4.1.1.20
   H+ + meso-2,6-Diaminopimelate → CO2 + L-Lysine  (cytosol)
   Genes: WM42_RS01480

8. 2,3,4,5-Tetrahydrodipicolinate:NADP+ oxidoreductase, EC 1.3.1.26
   NADPH + H+ + Dihydrodipicolinate → NADP + tetrahydrodipicolinate  (cytosol)